Fusarium_graminearum_carvefungi_after_stoichiometry_correction (JorgeAEP/JorgeEspejel_MasterThesis): Amino sugar and nucleotide sugar metabolism
Organism: Fusarium graminearum
8 reactions and 10 genes.
The model file names no subsystems; reactions are grouped by the subsystem or pathway that their identifiers have in BiGG, VMH, KEGG or MetaCyc, so a group may be only a fragment of its pathway.

- 2 ferricytochrome b5 + NADH(2-) <=> 2 ferrocytochrome b5 + H+ + NAD(1-) in the cytosol. NADH:ferricytochrome-b5 oxidoreductase (1.6.2.2), encoded by FGSG_03547 or FGSG_02137.
- ATP(4-) + D-glucosamine(1+) => ADP(3-) + alpha-D-glucosamine 6-phosphate + H+ in the cytosol. ATP:D-glucosamine 6-phosphotransferase (2.7.1.1|2.7.1.8), encoded by FGSG_13665.
- acetyl-CoA(4-) + alpha-D-glucosamine 6-phosphate <=> N-acetyl-D-glucosamine 6-phosphate + coenzyme A(4-) + H+ in the cytosol. acetyl-CoA:D-glucosamine-6-phosphate N-acetyltransferase (2.3.1.4), encoded by XP_011319750.1 or FGSG_04543.
- N-acetyl-D-glucosamine 6-phosphate + H2O => acetate + alpha-D-glucosamine 6-phosphate in the cytosol. N-Acetyl-D-glucosamine-6-phosphate amidohydrolase (3.5.1.25), encoded by FGSG_08397.
- alpha-D-glucosamine 6-phosphate + H2O => beta-D-fructofuranose 6-phosphate(2-) + ammonium in the cytosol. D-glucosamine-6-phosphate aminohydrolase (ketol isomerizing) (3.5.99.6), encoded by XP_011320378.1.
- N-acetyl-D-glucosamine 6-phosphate <=> N-acetyl-alpha-D-glucosamine 1-phosphate(2-) in the cytosol. N-Acetyl-D-glucosamine 1-phosphate 1.6-phosphomutase (5.4.2.3), encoded by FGSG_01133.
- N-acetyl-alpha-D-glucosamine 1-phosphate(2-) + H+ + UTP(4-) => diphosphate(3-) + UDP-N-acetyl-alpha-D-glucosamine(2-) in the cytosol. UTP:N-acetyl-D-glucosamine-1-phosphate uridylyltransferase (2.7.7.23), encoded by XP_011316599.1.
- UDP-N-acetyl-alpha-D-glucosamine(2-) => Chitin monomer + H+ + UDP(3-) in the cytosol. UDP-N-acetyl-D-glucosamine:chitin 4-beta-N-acetylglucosaminyl-transferase (2.4.1.16), encoded by FGSG_01964.

Genes: FGSG_03547, FGSG_02137, XP_011319750.1, FGSG_04543, FGSG_01964, FGSG_13665, XP_011316599.1, FGSG_08397, XP_011320378.1, FGSG_01133